One subsystem of AGORA2 Enterococcus faecalis R508, a genome-scale metabolic model of Enterococcus faecalis R508, version 2.01: 9 reactions and 15 genes.

1. 2-Hydroxybutyrate:NAD+ Oxidoreductase, EC 1.1.1.27
   2-Hydroxybutyrate + Nicotinamide adenine dinucleotide ⇌ 2-Oxobutanoate + proton + Nicotinamide adenine dinucleotide - reduced  (cytosol)
   Genes: WP_002356251.1 or HMPREF1344_RS13720 or WP_002419961.1 or HMPREF1344_RS03495
   Rhea 36374; KEGG R01000; MetaNetX MNXR94796

2. 2-Oxobutanoate formate lyase, EC 2.3.1.54
   2-Oxobutanoate + Coenzyme A → Formate + Propanoyl-CoA  (cytosol)
   Genes: HMPREF1344_RS16350
   MetaNetX MNXR3938

3. Phosphate acetyltransferase, EC 2.3.1.8
   hydrogenphosphate + Propanoyl-CoA → Coenzyme A + Propanoyl phosphate  (cytosol)
   Genes: HMPREF1344_RS06690 or WP_002355836.1
   MetaNetX MNXR4501

4. Propionate kinase, EC 2.7.2.1
   ADP + Propanoyl phosphate ⇌ ATP + Propionate  (cytosol)
   Genes: HMPREF1344_RS11050 or WP_002419691.1
   MetaNetX MNXR4375

5. S 2 Methyl 3 oxopropanoyl CoA pyruvate carboxyltransferase
   (S)-methylmalonyl-CoA(5-) + Pyruvate ⇌ Oxaloacetate + Propanoyl-CoA  (cytosol)
   Genes: WP_002357411.1 or HMPREF1344_RS15845
   MetaNetX MNXR84576

6. Malonyl CoA pyruvate carboxytransferase
   Malonyl-CoA + Pyruvate ⇌ Acetyl-CoA + Oxaloacetate  (cytosol)
   Genes: WP_002357411.1 or HMPREF1344_RS15845
   MetaNetX MNXR14578

7. Acetoacetyl Coenzyme A:Acetate Coa-Transferase, EC 6.2.1.16
   Acetoacetate + ATP + Coenzyme A → Acetoacetyl-CoA + AMP + Diphosphate  (cytosol)
   Genes: HMPREF1344_RS04860 and unknown gene
   Rhea 16120; KEGG R01357; MetaNetX MNXR95136

8. ATP:branched-chain-fatty-acid 1-phosphotransferase
   ATP + proton + Isobutyrate, 2-Methylpropanoate ⇌ 2-Methylpropanoyl phosphate + ADP  (cytosol)
   Genes: WP_002385384.1

9. 3-Oxopropanoate:NADP+ oxidoreductase (decarboxylating, CoA-acetylating)
   Coenzyme A + 3-oxopropanoate + Nicotinamide adenine dinucleotide phosphate ⇌ proton + Malonyl-CoA + Nicotinamide adenine dinucleotide phosphate - reduced  (cytosol)
   Genes: WP_002382160.1 or HMPREF1344_RS04330
   MetaNetX MNXR8994

Subsystem: Propanoate metabolism